AGORA2 Escherichia coli 2726800: Arginine and proline metabolism
Organism: Escherichia coli 2726800
42 reactions and 63 genes.

1. 1-Pyrroline-4-hydroxy-2-carboxylate aminohydrolase (decyclizing) (1P4H2CBXLAH), EC 3.5.4.22
   1-Pyrroline-4-hydroxy-2-carboxylate + Water + proton <-> 2,5-Dioxopentanoate + Ammonium  (cytosol)
   Genes: EC2726800_RS03065

2. 5-deoxyadenosine nuclosidase (5DOAN)
   5-Deoxyadenosine + Water -> 5-deoxyribose + Adenine  (cytosol)

3. Trans-aconitate methyltransferase (ACONMT), EC 2.1.1.144
   trans-Aconitate + S-Adenosyl-L-methionine -> E-3-carboxy-2-pentenedioate 6-methyl ester + S-Adenosyl-L-homocysteine  (cytosol)
   Genes: WP_001286559.1 or EC2726800_RS10015

4. S-Adenosyl-L-methionine:[myelin-basic-protein]-arginine N-omega methyltransferase (MBPAOMT)
   S-Adenosyl-L-methionine + [Myeline basic protein] L-arginine <-> S-Adenosyl-L-homocysteine + proton + [Myeline basic protein] N(omega)-methyl-L-arginine  (cytosol)
   Genes: WP_000096011.1

5. acetylornithine transaminase (ACOTA), EC 2.6.1.11
   N(2)-acetyl-L-ornithine + 2-Oxoglutarate <-> 2-acetamido-5-oxopentanoate + L-glutamate  (cytosol)
   Genes: 1116122.3.4840_7.peg

6. glutamate 5-kinase (GLU5K), EC 2.7.2.11
   ATP + L-glutamate -> ADP + L-Glutamate 5-phosphate  (cytosol)
   Genes: 1116122.3.438.peg

7. Glutamate-5-semialdehyde dehydrogenase, reversible (G5SDr), EC 1.2.1.41
   L-Glutamate 5-phosphate + proton + Nicotinamide adenine dinucleotide phosphate - reduced <-> L-Glutamate 5-semialdehyde + Nicotinamide adenine dinucleotide phosphate + hydrogenphosphate  (cytosol)
   Genes: 1116122.3.439.peg

8. ornithine transacetylase (ORNTAC), EC 2.3.1.35
   N(2)-acetyl-L-ornithine + L-glutamate <-> N-acetyl-L-glutamate(2-) + Ornithine  (cytosol)
   Genes: 1116122.3.4839_17.peg

9. acetylglutamate kinase (ACGK), EC 2.7.2.8
   N-acetyl-L-glutamate(2-) + ATP -> N-acetyl-L-gamma-glutamyl phosphate(3-) + ADP  (cytosol)
   Genes: (EC2726800_RS24150 or WP_001295507.1) or (EC2726800_RS24150 or WP_001295507.1)

10. L-Arginine:glycine amidinotransferase (ARGAMDTR)
   4-Aminobutanoate + L-arginine <-> 4-Guanidinobutanoate + Ornithine  (cytosol)
   Genes: EC2726800_RS24090 or EC2726800_RS15535 or EC2726800_RS05570 or EC2726800_RS00835

11. 4-Guanidinobutanoate amidinohydrolase (4GBTAH)
   4-Guanidinobutanoate + Water <-> 4-Aminobutanoate + Urea  (cytosol)
   Genes: WP_001299008.1 or EC2726800_RS02690

12. Adenosylmethionine Decarboxylase (ADMDC), EC 4.1.1.50
   S-Adenosyl-L-methionine + proton -> S-Adenosylmethioninamine + Carbon dioxide  (cytosol)
   Genes: EC2726800_RS01415

13. allophanate hydrolase (ALPHNH), EC 3.5.1.54
   Allophanate + Water + 3 proton -> 2 Carbon dioxide + 2 Ammonium  (cytosol)
   Genes: EC2726800_RS04530 and EC2726800_RS04535

14. amidase (AMID), EC 3.5.1.4
   4-Guanidinobutanamide + Water -> 4-Guanidinobutanoate + Ammonium  (cytosol)
   Genes: EC2726800_RS02040

15. amidase (AMID2), EC 3.5.1.4
   Water + 2-Phenylacetamide -> Ammonium + phenylacetate  (cytosol)
   Genes: EC2726800_RS02040

16. amidase (AMID4), EC 3.5.1.4
   Acetamide + Water -> Acetate + Ammonium  (cytosol)
   Genes: EC2726800_RS02040

17. amidase (AMID5), EC 3.5.1.4
   Acrylamide + Water -> acrylate + Ammonium  (cytosol)
   Genes: EC2726800_RS02040

18. arginine decarboxylase (ARGDC), EC 4.1.1.19
   L-arginine + proton -> agmatinium(2+) + Carbon dioxide  (cytosol)
   Genes: EC2726800_RS24955 or EC2726800_RS18590 or (WP_001295380.1 or WP_000978647.1)

19. agmatinase (AGMT), EC 3.5.3.11
   agmatinium(2+) + Water -> Putrescine + Urea  (cytosol)
   Genes: WP_000105559.1 or EC2726800_RS18580

20. Spermidine:putrescine 4-aminobutyltransferase (PSCNABT)
   Putrescine + Spermidine <-> trimethylenediaminium + Homospermidine  (cytosol)
   Genes: WP_001508155.1 or EC2726800_RS24045

21. Putrescine:putrescine 4-aminobutyltransferase (ammonia-forming) (PTRCABT)
   2 Putrescine <-> Homospermidine + Ammonium  (cytosol)
   Genes: EC2726800_RS24045 or WP_001508155.1

22. Putrescine Transaminase (PTRCTA), EC 2.6.1.29
   2-Oxoglutarate + Putrescine -> 4-Aminobutanal + L-glutamate  (cytosol)
   Genes: EC2726800_RS19355 or WP_001297164.1

23. Arginine racemase (ARGR)
   L-arginine <-> D-arginine  (cytosol)
   Genes: EC2726800_RS23510 or EC2726800_RS14980

24. Arginine succinyltransferase (AST), EC 2.3.1.109
   L-arginine + Succinyl-CoA -> Coenzyme A + proton + N2-Succinyl-L-arginine  (cytosol)
   Genes: WP_000989414.1 or EC2726800_RS11670

25. Succinylarginine dihydrolase (SADH), EC 2.6.1.69
   2 Water + 2 proton + N2-Succinyl-L-arginine -> Carbon dioxide + 2 Ammonium + N2-Succinyl-L-ornithine  (cytosol)
   Genes: EC2726800_RS11660 or WP_000995007.1

26. Succinylornithine transaminase (SOTA), EC 2.6.1.81
   2-Oxoglutarate + N2-Succinyl-L-ornithine -> L-glutamate + N2-Succinyl-L-glutamate 5-semialdehyde  (cytosol)
   Genes: EC2726800_RS11675

27. Succinylglutamic semialdehyde dehydrogenase (SGSAD), EC 1.2.1.71
   Water + Nicotinamide adenine dinucleotide + N2-Succinyl-L-glutamate 5-semialdehyde -> 2 proton + Nicotinamide adenine dinucleotide - reduced + N2-Succinyl-L-glutamate  (cytosol)
   Genes: EC2726800_RS11665

28. Succinylglutamate desuccinylase (SGDS), EC 3.5.1.96
   Water + N2-Succinyl-L-glutamate -> L-glutamate + Succinate  (cytosol)
   Genes: (WP_000368492.1 or EC2726800_RS11655) or (EC2726800_RS11655 or WP_000368492.1)

29. Carbamate kinase (CBMK)
   ATP + Carbon dioxide + Ammonium -> ADP + Carbamoyl phosphate + 2 proton  (cytosol)
   Genes: EC2726800_RS03605 or WP_000661649.1 or WP_000855355.1 or EC2726800_RS02600

30. N-acetylornithine carbamoyltransferase (ACOCT), EC 2.1.3.9
   N(2)-acetyl-L-ornithine + Carbamoyl phosphate -> N-Acetyl-L-citrulline + hydrogenphosphate  (cytosol)
   Genes: EC2726800_RS15540 or WP_001507735.1 or WP_000098614.1 or EC2726800_RS18570

31. Creatinine iminohydrolase (CRTNIH)
   creatinine + Water + proton <-> N-Methylhydantoin + Ammonium  (cytosol)
   Genes: WP_001176295.1 or EC2726800_RS08450

32. L-Erythro-4-Hydroxyglutamate:2-Oxoglutarate Aminotransferase (EHGLAT), EC 2.6.1.1
   2-Oxoglutarate + erythro-4-hydroxy-L-glutamate(1-) -> 4-hydroxy-2-oxoglutarate(2-) + L-glutamate  (cytosol)
   Genes: WP_000462687.1 or EC2726800_RS06095

33. 2-dehydro-3-deoxy-phosphogluconate aldolase (DDPGA), EC 4.1.2.14
   4-hydroxy-2-oxoglutarate(2-) <-> glyoxylate + Pyruvate  (cytosol)
   Genes: (EC2726800_RS12205 and EC2726800_RS12205) or EC2726800_RS12205

34. gamma-glutamyl-gamma aminobutyric acid dehydrogenase (GGGABADr), EC 1.2.1.-
   gamma-glutamyl-gamma-butyraldehyde + Water + Nicotinamide adenine dinucleotide phosphate <-> gamma-glutamyl-gamma aminobutyric acid + 2 proton + Nicotinamide adenine dinucleotide phosphate - reduced  (cytosol)
   Genes: EC2726800_RS08585 or (WP_001508008.1 or EC2726800_RS21130 or WP_001289162.1)

35. Gamma-glutamyl-gamma aminobutyric acid dehydrogenase, NAD (GGGABARr), EC 1.2.1.-
   gamma-glutamyl-gamma-butyraldehyde + Water + Nicotinamide adenine dinucleotide <-> gamma-glutamyl-gamma aminobutyric acid + 2 proton + Nicotinamide adenine dinucleotide - reduced  (cytosol)
   Genes: EC2726800_RS08585 or (EC2726800_RS21130 or WP_001289162.1 or WP_001508008.1)

36. methylthioadenosine nucleosidase (MTAN), EC 3.2.2.16
   5-Methylthioadenosine + Water -> 5-Methylthio-D-ribose + Adenine  (cytosol)
   Genes: EC2726800_RS01615 and EC2726800_RS01615

37. L-ProlineNADP+ 5-oxidoreductase (P5CRyr), EC 1.5.1.2
   Nicotinamide adenine dinucleotide phosphate + L-proline <-> 1-Pyrroline-5-carboxylate + 2 proton + Nicotinamide adenine dinucleotide phosphate - reduced  (cytosol)
   Genes: WP_001295331.1 or EC2726800_RS02920

38. L-ProlineNAD+ 5-Oxidoreductase (PRO1x), EC 1.5.1.2, 1.5.99.8
   Nicotinamide adenine dinucleotide + L-proline -> 1-Pyrroline-5-carboxylate + 2 proton + Nicotinamide adenine dinucleotide - reduced  (cytosol)
   Genes: EC2726800_RS02920 or WP_001295331.1

39. Proline Dehydrogenase (PROD2), EC 1.5.-.-, 1.5.99.8
   Flavin adenine dinucleotide oxidized + L-proline -> 1-Pyrroline-5-carboxylate + Flavin adenine dinucleotide reduced + proton  (cytosol)
   Genes: EC2726800_RS06550

40. Proline dehydrogenase (trans-4-Hydroxy-L-proline) (PROD3), EC 1.5.99.8
   trans-4-hydroxy-L-proline + Flavin adenine dinucleotide oxidized <-> L-1-Pyrroline-3-hydroxy-5-carboxylate + Flavin adenine dinucleotide reduced + proton  (cytosol)
   Genes: EC2726800_RS06550

41. Glutathionylspermidine amidase (GSPMDA), EC 3.5.1.78
   Glutathionylspermidine + Water -> Reduced glutathione + Spermidine  (cytosol)
   Genes: EC2726800_RS18940

42. Glutathionylspermidine synthetase (GSPMDS), EC 6.3.1.8
   ATP + Reduced glutathione + Spermidine -> ADP + Glutathionylspermidine + proton + hydrogenphosphate  (cytosol)
   Genes: EC2726800_RS18940 or WP_001508214.1